Path2Models BMID000000141230: Tetracycline biosynthesis
Organism: Spirosoma linguale (strain ATCC 33905 / DSM 74 / LMG 10896)
1 reaction and 4 genes.
The model assigns no subsystems; reactions are grouped by the KEGG pathway of their KEGG reaction, so a group may be only a fragment of its pathway. Arrows are two-way because the pipeline did not curate directions.

- H(+) + malonyl-CoA(5-) + ADP + phosphate <=> acetyl-CoA(4-) + ATP + bicarbonate in the intracellular. Acetyl-CoA:carbon-dioxide ligase (ADP-forming) (EC 6.4.1.2), encoded by Slin_2715 or Slin_4392 or Slin_5245 or Slin_5246.

Genes: Slin_2715, Slin_4392, Slin_5245, Slin_5246